Pathway: Pentose and glucuronate interconversions - Francisella tularensis subsp. holarctica PHIT-FT049
KEGG pathway fto00040
Organism: Francisella tularensis subsp. holarctica PHIT-FT049 (Prokaryotes > Bacteria > other Gammaproteobacteria > Francisella)
Genes are placed on KEGG's reference pathway by orthology. The organism may not use every step.
Class: Metabolism > Carbohydrate metabolism

[Reactions]
- D-Glucose 1-phosphate => UDP-glucose. UTP + D-Glucose 1-phosphate <=> Diphosphate + UDP-glucose (R00289, EC 2.7.7.9). Catalysed by UTP--glucose-1-phosphate uridylyltransferase: X557_06995.
- D-Ribulose 5-phosphate <=> D-Xylulose 5-phosphate (R01529, EC 5.1.3.1). Catalysed by ribulose-phosphate 3-epimerase: X557_07425.
